One subsystem of AGORA2 Klebsiella pneumoniae subsp pneumoniae KPNIH9, a genome-scale metabolic model of Klebsiella pneumoniae subsp pneumoniae KPNIH9, version 2.01: 19 reactions and 27 genes.
Reactions are grouped by the subsystem they have in other AGORA2 strains.

1. 2-Oxo-2,5-dihydrofuran-5-acetate delta3-delat2-isomerase, EC 5.3.3.4
   Muconolactone <-> 5-Oxo-4,5-dihydrofuran-2-acetate  (cytoplasm)
   Genes: KPNIH9_RS10970

2. 3-oxoadipate enol-lactone hydrolase, EC 3.1.1.24
   5-Oxo-4,5-dihydrofuran-2-acetate + H2O -> 3-Oxoadipate + H+  (cytoplasm)
   Genes: KPNIH9_RS18265

3. 4-oxalocrotonate tautomerase, EC 5.3.2.6
   2-Hydroxymuconate <-> 4-Oxalocrotonate  (cytoplasm)
   Genes: KPNIH9_RS02095

4. protocatechuate 3,4-dioxygenase, EC 1.13.11.3
   Protocatechuate + O2 -> 3-Carboxy-cis,cis-muconate + 2 H+  (cytoplasm)
   Genes: KPNIH9_RS11350 or KPNIH9_RS11345

5. 2-Carboxy-2,5-dihydro-5-oxofuran-2-acetate lyase (decyclizing), EC 5.5.1.2
   2-Carboxy-2,5-dihydro-5-oxofuran-2-acetate <-> 3-Carboxy-cis,cis-muconate + H+  (cytoplasm)
   Genes: KPNIH9_RS18260 or WP_004151557.1

6. benzoate 1,2-dioxygenase, EC 1.14.12.10
   benzoate + H+ + NADH + O2 -> cis-1,2-dihydroxycyclohexa-3,5-diene-1-carboxylate + NAD+  (cytoplasm)
   Genes: KPNIH9_RS10955 or KPNIH9_RS10960 or WP_004151769.1

7. 1,2-dihydrodihydroxybenzoate dehydrogenase, EC 1.3.1.25
   cis-1,2-dihydroxycyclohexa-3,5-diene-1-carboxylate + NAD+ -> Catechol + CO2 + H+ + NADH  (cytoplasm)
   Genes: KPNIH9_RS10945 or WP_002893888.1

8. catechol 1,2-dioxygenase, EC 1.13.11.1
   Catechol + O2 -> cis,cis-Muconate + H+  (cytoplasm)
   Genes: WP_002906469.1 or KPNIH9_RS10965 or WP_002906469.1 or KPNIH9_RS10965

9. muconate cycloisomerase, EC 5.5.1.1
   cis,cis-Muconate + H+ <-> mucolactone  (cytoplasm)
   Genes: WP_004151233.1 or KPNIH9_RS10975

10. Benzoate 1,2-dioxygenase, NADP, EC 1.14.12.10
   benzoate + H+ + NADPH + O2 -> cis-1,2-dihydroxycyclohexa-3,5-diene-1-carboxylate + NADP+  (cytoplasm)
   Genes: KPNIH9_RS10955 or KPNIH9_RS10960 or WP_004151769.1

11. benzoate 1,2-dioxygenase
   H+ + NADH + O2 + Toluate -> cis-1,2-Dihydroxy-4-methylcyclohexa-3,5-diene-1-carboxylate + NAD+  (cytoplasm)
   Genes: KPNIH9_RS14810

12. benzoylformate carboxy-lyase
   Benzoylformate + H+ <-> Benzaldehyde + CO2  (cytoplasm)
   Genes: KPNIH9_RS14820 or KPNIH9_RS07105

13. benzoate,NADH:oxygen oxidoreductase (1,2-hydroxylating)
   benzoate + H+ + NADH + O2 -> 1,2-Dihydroxycyclohexa-3,5-diene-1-carboxylate + NAD+  (cytoplasm)
   Genes: WP_004151769.1

14. benzoate 1,2-dioxygenase
   H+ + m-toluate + NADH + O2 -> 1,6-Dihydroxy-5-methylcyclohexa-2,4-dienecarboxylate + NAD+  (cytoplasm)
   Genes: KPNIH9_RS14810

15. 4-Carboxy-2-hydroxymuconate semialdehyde Hydrolase
   4-Carboxy-2-hydroxymuconate semialdehyde + H2O <-> 4-Carboxy-2-oxo-4-pentenoate + Formate + H+  (cytoplasm)
   Genes: KPNIH9_RS19680

16. 4-carboxymuconolactone decarboxylase, EC 4.1.1.44
   2-Carboxy-2,5-dihydro-5-oxofuran-2-acetate + H+ -> 5-Oxo-4,5-dihydrofuran-2-acetate + CO2  (cytoplasm)
   Genes: WP_002916291.1 or WP_004143067.1 or KPNIH9_RS11950 or KPNIH9_RS07970 or KPNIH9_RS18270 or WP_002882947.1 or KPNIH9_RS16980

17. catechol:oxygen 1,2-oxidoreductase
   3-Chlorocatechol + O2 <-> 2-Chloro-cis,cis-muconate + 2 H+  (cytoplasm)
   Genes: KPNIH9_RS10965 or WP_002906469.1

18. catechol:oxygen 1,2-oxidoreductase
   O2 + 3,4,6-Trichlorocatechol <-> 2 H+ + 2,3,5-Trichloro-cis,cis-muconate  (cytoplasm)
   Genes: WP_002906469.1 or KPNIH9_RS10965

19. catechol 1,2-dioxygenase
   4-Chlorocatechol + O2 <-> 3-Chloro-cis,cis-muconate + 2 H+  (cytoplasm)
   Genes: WP_002906469.1 or KPNIH9_RS10965

Subsystem: Benzoate degradation